Brevundimonas-naejangsanensis (paromita98/RECONSTRUCTION-OF-GENOME-SCALE-METABOLIC-MODEL): pyruvate fermentation to isobutanol (engineered)
Organism: Brevundimonas naejangsanensis
36 reactions and 4 genes.

- NAD + Ethanol <-> H+ + NADH + Acetaldehyde in the cytosol. Ethanol:NAD+ oxidoreductase (EC 1.1.1.1), no gene assigned.
- NAD + Glycerol <-> H+ + NADH + D-Glyceraldehyde in the cytosol. Glycerol:NAD+ oxidoreductase (EC 1.1.1.1), no gene assigned.
- NAD + Retinol <-> H+ + NADH + Retinal in the cytosol. Retinol:NAD+ oxidoreductase (EC 1.1.1.1), no gene assigned.
- H+ + NADH + Propanal <-> NAD + Optal in the cytosol. Propane-1,3-diol:NAD+ 1-oxidoreductase (EC 1.1.1.1), no gene assigned.
- NAD + 2-phenylethanol <-> H+ + NADH + alpha-Tolualdehyde in the cytosol. Phenylethylalcohol:NAD+ oxidoreductase (EC 1.1.1.1), no gene assigned.
- NAD + Tyrosol <-> H+ + NADH + 4-Hydroxyphenylacetaldehyde in the cytosol. 4-Hydroxyphenylethanol:NAD+ oxidoreductase (EC 1.1.1.1), no gene assigned.
- NAD + 5beta-Cholestane-3alpha,7alpha,26-triol <-> H+ + NADH + 3alpha,7alpha-Dihydroxy-5beta-cholestan-26-al in the cytosol. rxn03282 (EC 1.1.1.1), no gene assigned.
- NAD + 3,4-Dihydroxyphenylethyleneglycol <-> H+ + NADH + 3,4-Dihydroxymandelaldehyde in the cytosol. 3,4-Dihydroxyphenylethyleneglycol:NAD+ oxidoreductase (EC 1.1.1.1), no gene assigned.
- NAD + Isoamyl alcohol <-> H+ + NADH + 3-Methylbutanal in the cytosol. 3-Methylbutanol:NAD(P) oxidoreductase (EC 1.1.1.1), no gene assigned.
- NAD + 1-Naphthalenemethanol <-> H+ + NADH + 1-Naphthaldehyde in the cytosol. 1-hydroxymethylnaphthalene:NAD+ oxidoreductase (EC 1.1.1.1), no gene assigned.
- NAD + (2-Naphthyl)methanol <-> H+ + NADH + 2-Naphthaldehyde in the cytosol. (2-naphthyl)methanol:NAD+ oxidoreductase (EC 1.1.1.1), no gene assigned.
- H+ + NADH + Chloral hydrate -> H2O + NAD + Trichloroethanol in the cytosol. Trichloroethanol:NAD+ oxidoreductase (EC 1.1.1.1), no gene assigned.
- H+ + NADH + Aldophosphamide <-> NAD + Alcophosphamide in the cytosol. alcophosphamide:NAD+ oxidoreductase (EC 1.1.1.1), no gene assigned.
- NAD + 2-Phenyl-1,3-propanediol monocarbamate <-> H+ + NADH + 3-Carbamoyl-2-phenylpropionaldehyde in the cytosol. 2-phenyl-1,3-propanediol monocarbamate:NAD+ oxidoreductase (EC 1.1.1.1), no gene assigned.
- NAD + 4-Hydroxy-5-phenyltetrahydro-1,3-oxazin-2-one <-> H+ + NADH + 5-Phenyl-1,3-oxazinane-2,4-dione in the cytosol. 4-hydroxy-5-phenyltetrahydro-1,3-oxazin-2-one:NAD+ oxidoreductase (EC 1.1.1.1), no gene assigned.
- NAD + trans-3-Chloro-2-propene-1-ol <-> H+ + NADH + 3-Chloroallyl aldehyde in the cytosol. trans-3-Chloro-2-propene-1-ol:NAD+ oxidoreductase (EC 1.1.1.1), no gene assigned.
- NAD + cis-3-Chloro-2-propene-1-ol <-> H+ + NADH + cis-3-Chloroallyl aldehyde in the cytosol. cis-3-Chloro-2-propene-1-ol:NAD+ oxidoreductase (EC 1.1.1.1), no gene assigned.
- NADP + (2R)-2,3-dihydroxy-3-methylbutanoate <-> H+ + NADPH + (2S)-2-hydroxy-2-methyl-3-oxobutanoate in the cytosol. (R)-2,3-Dihydroxy-3-methylbutanoate:NADP+ oxidoreductase (isomerizing) (EC 1.1.1.86, 1.1.1.89), encoded by NZ_CP032707_1_1285603_1284620.
- TPP + (2S)-2-hydroxy-2-methyl-3-oxobutanoate <-> Pyruvate + 2-Hydroxyethyl-ThPP in the cytosol. (S)-2-Acetolactate pyruvate-lyase (carboxylating) (EC 2.2.1.6, 4.1.3.18), encoded by NZ_CP032707_1_1284539_1282872.
- H+ + 2 Pyruvate -> CO2 + ALCTT in the cytosol. pyruvate:pyruvate acetaldehydetransferase (decarboxylating) (EC 2.2.1.6, 4.1.3.18), encoded by NZ_CP032707_1_1284539_1282872.
- ALCTT + TPP <-> Pyruvate + 2-Hydroxyethyl-ThPP in the cytosol. 2-Acetolactate pyruvate-lyase (carboxylating) (EC 2.2.1.6, 4.1.3.18), encoded by NZ_CP032707_1_1284539_1282872.
- H+ + Pyruvate + TPP -> CO2 + 2-Hydroxyethyl-ThPP in the cytosol. pyruvate:thiamin diphosphate acetaldehydetransferase (decarboxylating) (EC 2.2.1.6, 4.1.3.18), encoded by NZ_CP032707_1_1284539_1282872 and NZ_CP032707_1_1406975_1405965.
- 2-Hydroxyethyl-ThPP + 2-Oxobutyrate <-> TPP + 2-Aceto-2-hydroxybutanoate in the cytosol. (S)-2-Aceto-2-hydroxybutanoate pyruvate-lyase (carboxylating) (EC 2.2.1.6, 4.1.3.18), encoded by NZ_CP032707_1_1284539_1282872.
- 2-Aceto-2-hydroxybutanoate <-> (R)-3-Hydroxy-3-methyl-2-oxopentanoate in the cytosol. (S)-2-Aceto-2-hydroxybutanoate:NADP+ oxidoreductase (isomerizing) (EC 1.1.1.86, 1.1.1.89), encoded by NZ_CP032707_1_1285603_1284620.
- NADP + 2,3-Dihydroxy-3-methylvalerate <-> H+ + NADPH + (R)-3-Hydroxy-3-methyl-2-oxopentanoate in the cytosol. (R)-2,3-Dihydroxy-3-methylpentanoate:NADP+ oxidoreductase (isomerizing) (EC 1.1.1.86, 1.1.1.89), encoded by NZ_CP032707_1_1285603_1284620.
- H+ + NADPH + 2-Aceto-2-hydroxybutanoate <-> NADP + 2,3-Dihydroxy-3-methylvalerate in the cytosol. ketol-acid reductoisomerase (2-Acetolactate) (EC 1.1.1.86, 1.1.1.89), encoded by NZ_CP032707_1_1285603_1284620.
- 2,3-Dihydroxy-3-methylvalerate -> H2O + 3MOP in the cytosol. (R)-2,3-Dihydroxy-3-methylpentanoate hydro-lyase (EC 4.2.1.9), encoded by NZ_CP032707_1_1287361_1285694.
- H+ + 3MOP -> CO2 + 2-Methylbutanal in the cytosol. (3S)-3-Methyl-2-oxopentanoate carboxy-lyase (EC 4.1.1.72), no gene assigned.
- 2,3-Dihydroxy-3-methylvalerate -> H2O + (R)-2-Oxo-3-methylpentanoate in the cytosol. dihydroxy-acid dehydratase (2,3-dihydroxy-3-methylpentanoate) (EC 4.2.1.9), encoded by NZ_CP032707_1_1287361_1285694.
- H+ + Pyruvate + 2-Oxobutyrate -> CO2 + 2-Aceto-2-hydroxybutanoate in the cytosol. pyruvate:2-oxobutanoate acetaldehydetransferase (decarboxylating) (EC 2.2.1.6, 4.1.3.18), encoded by NZ_CP032707_1_1284539_1282872.
- H+ + 2 Pyruvate -> CO2 + (2S)-2-hydroxy-2-methyl-3-oxobutanoate in the cytosol. pyruvate:pyruvate acetaldehydetransferase (decarboxylating) (EC 2.2.1.6, 4.1.3.18), encoded by NZ_CP032707_1_1284539_1282872.
- (2S)-2-hydroxy-2-methyl-3-oxobutanoate <-> 2-Oxo-3-hydroxyisovalerate in the cytosol. (S)-2-Acetolactate methylmutase (EC 1.1.1.86, 1.1.1.89), encoded by NZ_CP032707_1_1285603_1284620.
- NADP + 2,3-Dihydroxy-isovalerate <-> H+ + NADPH + 2-Oxo-3-hydroxyisovalerate in the cytosol. (R)-2,3-Dihydroxy-3-methylbutanoate:NADP+ oxidoreductase (isomerizing) (EC 1.1.1.86, 1.1.1.89), encoded by NZ_CP032707_1_1285603_1284620.
- H+ + ALCTT + NADPH -> NADP + 2,3-Dihydroxy-isovalerate in the cytosol. 2,3-Dihydroxy-3-methylbutanoate:NADP+ oxidoreductase (isomerizing) (EC 1.1.1.86, 1.1.1.89), encoded by NZ_CP032707_1_1285603_1284620.
- 2,3-Dihydroxy-isovalerate -> H2O + 3-Methyl-2-oxobutanoate in the cytosol. 2,3-Dihydroxy-3-methylbutanoate hydro-lyase (EC 4.2.1.9), encoded by NZ_CP032707_1_1287361_1285694.
- (2R)-2,3-dihydroxy-3-methylbutanoate -> H2O + 3-Methyl-2-oxobutanoate in the cytosol. (R)-2,3-Dihydroxy-3-methylbutanoate hydro-lyase (EC 4.2.1.9), encoded by NZ_CP032707_1_1287361_1285694.